Riboflavin metabolism in Kamptonema formosum PCC 10802
Subsystem of Oscillatoria_sp__PCC_10802_net_KBase_model (jackmeersman/ComputationalBiologyResearch), a genome-scale metabolic model of Kamptonema formosum PCC 10802. It holds 9 reactions and 6 genes.
The model file names no subsystems; reactions are grouped by the subsystem or pathway that their identifiers have in BiGG, VMH, KEGG or MetaCyc, so a group may be only a fragment of its pathway.

- D-Ribulose5-phosphate → Formate + H+ + 3-4-dihydroxy-2-butanone4-phosphate in the cytosol_0. D ribulose 5 phosphate formate lyase L 3 4 dihydroxybutan 2 one 4 phosphate forming (EC 4.1.99.12), encoded by (kb|g.30872.CDS.4051 or kb|g.30872.CDS.730) and (kb|g.30872.CDS.730).
- 4--1-D-Ribitylamino-5-aminouracil + 3-4-dihydroxy-2-butanone4-phosphate ⇌ 2 H2O + Phosphate + H+ + 6-7-Dimethyl-8--1-D-ribityllumazine in the cytosol_0. 5 amino 6 D ribitylaminouracil butanedionetransferase (EC 2.5.1.78), encoded by kb|g.30872.CDS.7618.
- H+ + 2 6-7-Dimethyl-8--1-D-ribityllumazine → Riboflavin + 4--1-D-Ribitylamino-5-aminouracil in the cytosol_0. 6 7 Dimethyl 8 1 D ribityllumazine 6 7 dimethyl 8 1 D ribityllumazine 2 3 butanediyltransferase (EC 2.5.1.9), encoded by kb|g.30872.CDS.2264.
- ATP + Riboflavin ⇌ ADP + FMN + H+ in the cytosol_0. ATP:riboflavin 5'-phosphotransferase (EC 2.7.1.26), encoded by (kb|g.30872.CDS.6349) and (kb|g.30872.CDS.6349).
- ATP + FMN → PPi + FAD in the cytosol_0. ATP:FMN adenylyltransferase (EC 2.7.7.2), encoded by (kb|g.30872.CDS.6349) and (kb|g.30872.CDS.6349).
- 3 H2O + GTP → PPi + Formate + 3 H+ + 2,5-Diamino-6-(5'-phosphoribosylamino)-4-pyrimidineone in the cytosol_0. GTP 7 8 8 9 dihydrolase diphosphate forming (EC 3.5.4.25), encoded by kb|g.30872.CDS.4051 or kb|g.30872.CDS.730.
- H2O + H+ + 2,5-Diamino-6-(5'-phosphoribosylamino)-4-pyrimidineone → NH3 + 5-Amino-6--5-phosphoribosylaminouracil in the cytosol_0. 2 5 Diamino 6 hydroxy 4 5 phosphoribosylamino pyrimidine 2 aminohydrolase (EC 3.5.4.26), encoded by (kb|g.30872.CDS.6787) and (kb|g.30872.CDS.6787).
- NADP + 5-Amino-6--5-phosphoribitylaminouracil ⇌ NADPH + H+ + 5-Amino-6--5-phosphoribosylaminouracil in the cytosol_0. 5-amino-6-(5-phosphoribitylamino)uracil:NADP+ 1'-oxidoreductase (EC 1.1.1.193), encoded by ((kb|g.30872.CDS.6787)) or ((kb|g.30872.CDS.6787)).
- H2O + 5-Amino-6--5-phosphoribitylaminouracil → Phosphate + 4--1-D-Ribitylamino-5-aminouracil in the cytosol_0. pyrimidine phosphatase (EC 3.1.3.-, 3.1.3.104), encoded by unknown gene.

Genes: kb|g.30872.CDS.4051, kb|g.30872.CDS.730, kb|g.30872.CDS.6349, kb|g.30872.CDS.7618, kb|g.30872.CDS.2264, kb|g.30872.CDS.6787